# De Novo Triacylglycerol Biosynthesis TG(22:5(4Z,7Z,10Z,13Z,16Z)/24:0/22:5(7Z,10Z,13Z,16Z,19Z)) (SMP0157711)

Organism: Bos taurus
Category: Metabolite Pathway / Metabolic
Propagated by homology from SMP0025483

## Reactions among these elements
1. Dihydroxyacetone phosphate + NADH => Glycerol 3-phosphate + NAD; catalyst: Glycerol-3-phosphate dehydrogenase [NAD(+)], cytoplasmic (GPD1)
2. Osbondoyl-CoA + Glycerol 3-phosphate => Coenzyme A + LysoPA(22:5(4Z,7Z,10Z,13Z,16Z)/0:0); catalyst: Glycerol-3-phosphate acyltransferase (GNPAT)
3. LysoPA(22:5(4Z,7Z,10Z,13Z,16Z)/0:0) + Tetracosanoyl-CoA   => Coenzyme A + PA(22:5(4Z,7Z,10Z,13Z,16Z)/24:0); catalyst: 1-Acyl-sn-glycerol-3-phosphate acyltransferase (AGPAT1)
4. PA(22:5(4Z,7Z,10Z,13Z,16Z)/24:0) + Water => DG(22:5(4Z,7Z,10Z,13Z,16Z)/24:0/0:0) + Phosphate; catalyst: Phosphatidate phosphatase
5. DG(22:5(4Z,7Z,10Z,13Z,16Z)/24:0/0:0) + Clupanodonoyl-CoA => TG(22:5(4Z,7Z,10Z,13Z,16Z)/24:0/22:5(7Z,10Z,13Z,16Z,19Z)) + Coenzyme A; catalyst: Diacylglycerol O-acyltransferase

## Proteins
Glycerol-3-phosphate dehydrogenase [NAD(+)], cytoplasmic (GPD1, Q5EA88)

## Metabolites
Clupanodonoyl-CoA; Coenzyme A; DG(22:5(4Z,7Z,10Z,13Z,16Z)/24:0/0:0); Dihydroxyacetone phosphate; Glycerol 3-phosphate; Hydrogen Ion; LysoPA(22:5(4Z,7Z,10Z,13Z,16Z)/0:0); NAD; NADH; Osbondoyl-CoA; PA(22:5(4Z,7Z,10Z,13Z,16Z)/24:0); Phosphate; Tetracosanoyl-CoA  ; TG(22:5(4Z,7Z,10Z,13Z,16Z)/24:0/22:5(7Z,10Z,13Z,16Z,19Z)); Water

## Description
A triglyceride (TG, triacylglycerol, TAG, or triacylglyceride) is an ester derived from glycerol and three fatty acids. Triglycerides are the main constituents of body fat in humans and other animals, as well as vegetable fat. They are also present in the blood to enable the bidirectional transference of adipose fat and blood glucose from the liver, and are a major component of human skin oils. (Wikipedia) De novo biosynthesis of triglycerides is also known as the phosphatidic acid pathway, and it is mainly associated with the liver and adipose tissue. All membrane-localized enzymes are coloured dark green in the image. First, dihydroxyacetone phosphate (or glycerone phosphate) from glycolysis is used by the cytosolic enzyme glycerol-3-phosphate dehydrogenase [NAD(+)] to synthesize sn-glycerol 3-phosphate. Second, the mitochondrial outer membrane enzyme glycerol-3-phosphate acyltransferase esterifies an acyl-group to the sn-1 position of sn-glycerol 3-phosphate to form 1-acyl-sn-glycerol 3-phosphate (lysophosphatidic acid or LPA). The next three steps are localized to the endoplasmic reticulum membrane. The enzyme 1-acyl-sn-glycerol-3-phosphate acyltransferase converts LPA into phosphatidic acid (1,2-diacyl-sn-glycerol 3-phosphate) by esterifying an acyl-group to the sn-2 position of the glycerol backbone. Next, magnesium-dependent phosphatidate phosphatase catalyzes the conversion of phosphatidic acid into diacylglycerol. Last, the enzyme diacylglycerol O-acyltransferase synthesizes triacylglycerol from diacylglycerol and a fatty acyl-CoA.

## References
PMID 16305752, PMID 16276094, PMID 11860120, PMID 19393038, PMID 11827942, PMID 12077321